A KEGG organism pathway
Organism: Neisseria meningitidis FAM18 (serogroup C) (Prokaryotes > Bacteria > Betaproteobacteria > Neisseria)
The steps and any description are KEGG's general ones. This genome's genes are matched to them by orthology.

Reactions:
* 1-Hydroxymethylnaphthalene => 1-Naphthaldehyde. 1-Hydroxymethylnaphthalene + NAD+ <=> 1-Naphthaldehyde + NADH + H+ (R06917, EC 1.1.1.1). Catalysed by S-(hydroxymethyl)glutathione dehydrogenase / alcohol dehydrogenase: adhC (NMC1241); alcohol dehydrogenase, propanol-preferring: adhA (NMC0486).
* (2-Naphthyl)methanol => 2-Naphthaldehyde. (2-Naphthyl)methanol + NAD+ <=> 2-Naphthaldehyde + NADH + H+ (R06927, EC 1.1.1.1). Catalysed by S-(hydroxymethyl)glutathione dehydrogenase / alcohol dehydrogenase: adhC; alcohol dehydrogenase, propanol-preferring: adhA.

Name of this pathway: Naphthalene degradation - Neisseria meningitidis FAM18 (serogroup C)
KEGG pathway nmc00626
Class: Metabolism > Xenobiotics biodegradation and metabolism
